AGORA2 Bacillus cereus VD014: Squalene and cholesterol synthesis
Organism: Bacillus cereus VD014
4 reactions and 8 genes.

1. Diphosphomevalonate Decarboxylase, Cytosol
   (R)-5-Diphosphomevalonate + ATP => ADP + Carbon dioxide + Isopentenyl diphosphate + hydrogenphosphate  (cytosol)
   Genes: WP_000252606.1
   MetaNetX MNXR68753

2. Isopentenyl-Diphosphate D-Isomerase, EC 5.3.3.2
   Isopentenyl diphosphate <=> Dimethylallyl diphosphate  (cytosol)
   Genes: IIA_RS06875
   Rhea 23287; KEGG R01123; MetaNetX MNXR100796

3. (2E,6E)-farnesyl-diphosphate diphosphate-lyase(alpha-farnesene-forming)
   Farnesyl diphosphate <=> alpha-Farnesene + Diphosphate  (cytosol)
   Genes: WP_001269388.1 or WP_001269423.1 or IIA_RS06960 or IIA_RS13910

4. Mevalonate Kinase (ATP) Cytosol
   ATP + (R)-mevalonate => (R)-5-phosphonatomevalonate(3-) + ADP + proton  (cytosol)
   Genes: WP_001246642.1 or IIA_RS03275
   MetaNetX MNXR3507